L-lysine degradation X in an organism or community that the file does not name
Subsystem of azospira_genomic (mishakula-group/community_sampling), a genome-scale metabolic model of an organism or community that the file does not name. It holds 8 reactions and 5 genes.
The model file names no subsystems; reactions are grouped by the subsystem or pathway that their identifiers have in BiGG, VMH, KEGG or MetaCyc, so a group may be only a fragment of its pathway.

1. putrescine:2-oxoglutarate aminotransferase, EC 2.6.1.82
   2-Oxoglutarate0 [oryzae_c] + Putrescine0 [oryzae_c] + 0.01 oryzae_PTRCTA_oryzae_c upper bound [fraction_reaction] → L-Glutamate0 [oryzae_c] + 4-Aminobutanal0 [oryzae_c]
   Genes: oryzae_NC_016616_1_3491945_3490812

2. 4-aminobutanal:NAD+ 1-oxidoreductase, EC 1.2.1.3, 1.1.1.70
   H2O0 [oryzae_c] + NAD0 [oryzae_c] + 4-Aminobutanal0 [oryzae_c] + 0.01 oryzae_ABUTD_oryzae_c upper bound [fraction_reaction] → 2 H+0 [oryzae_c] + NADH0 [oryzae_c] + GABA0 [oryzae_c]
   Genes: oryzae_NC_016616_1_104461_103052 or oryzae_NC_016616_1_1524762_1526264 or oryzae_NC_016616_1_445448_444015

3. 3-aminopropanal:NAD+ oxidoreductase, EC 1.2.1.3, 1.1.1.70
   2 H+0 [oryzae_c] + NADH0 [oryzae_c] + beta-Alanine0 [oryzae_c] + 0.01 oryzae_ALDD22x_oryzae_c upper bound [fraction_reaction] ⇌ H2O0 [oryzae_c] + NAD0 [oryzae_c] + 3-Aminopropanal0 [oryzae_c] + 0.01 oryzae_ALDD22x_oryzae_c lower bound [fraction_reaction]
   Genes: oryzae_NC_016616_1_104461_103052 or oryzae_NC_016616_1_1524762_1526264 or oryzae_NC_016616_1_445448_444015

4. glutarate-semialdehyde:NAD+ oxidoreductase, EC 1.2.1.20
   H2O0 [oryzae_c] + NAD0 [oryzae_c] + 5-Oxopentanoate0 [oryzae_c] + 0.01 oryzae_OXPTNDH_oryzae_c upper bound [fraction_reaction] ⇌ 2 H+0 [oryzae_c] + NADH0 [oryzae_c] + Glutarate0 [oryzae_c] + 0.01 oryzae_OXPTNDH_oryzae_c lower bound [fraction_reaction]
   Genes: oryzae_NC_016616_1_104437_103046 or oryzae_NC_016616_1_1524762_1526264 or oryzae_NC_016616_1_445448_444015

5. R07408, EC 2.6.1.82
   4-Aminobutanal0 [oryzae_c] + 0.01 oryzae_RE0691C_oryzae_c upper bound [fraction_reaction] ⇌ H2O0 [oryzae_c] + 1-Pyrroline0 [oryzae_c] + 0.01 oryzae_RE0691C_oryzae_c lower bound [fraction_reaction]
   Genes: oryzae_NC_016616_1_3491945_3490812

6. 1-pyrroline dehydrogenase, EC 1.2.1.19, 1.5.1.35
   2 H2O0 [oryzae_c] + NAD0 [oryzae_c] + 1-Pyrroline0 [oryzae_c] + 0.01 oryzae_rxn13788_oryzae_c0_oryzae_c upper bound [fraction_reaction] → 2 H+0 [oryzae_c] + NADH0 [oryzae_c] + GABA0 [oryzae_c]
   Genes: oryzae_NC_016616_1_1524762_1526264 or oryzae_NC_016616_1_445448_444015

7. 5-Aminopentanoate:2-oxoglutarate aminotransferase, EC 2.6.1.48
   2-Oxoglutarate0 [oryzae_c] + 5-Aminopentanoate0 [oryzae_c] + 0.01 oryzae_APTNAT_oryzae_c upper bound [fraction_reaction] ⇌ L-Glutamate0 [oryzae_c] + 5-Oxopentanoate0 [oryzae_c] + 0.01 oryzae_APTNAT_oryzae_c lower bound [fraction_reaction]

8. succinyl-CoA:3-hydroxy-3-methylglutarate CoA-transferase, EC 2.8.3.13
   Succinyl-CoA0 [oryzae_c] + Meglutol0 [oryzae_c] + 0.01 oryzae_rxn01503_oryzae_c0_oryzae_c upper bound [fraction_reaction] ⇌ Succinate0 [oryzae_c] + HMG-CoA0 [oryzae_c] + 0.01 oryzae_rxn01503_oryzae_c0_oryzae_c lower bound [fraction_reaction]

Genes: oryzae_NC_016616_1_104461_103052, oryzae_NC_016616_1_1524762_1526264, oryzae_NC_016616_1_445448_444015, oryzae_NC_016616_1_3491945_3490812, oryzae_NC_016616_1_104437_103046